Glutathione metabolism in an organism or community that the file does not name
Subsystem of Aliivibrio_sp_A2_bc49_testmultiplegenomes (TheMEMOLab/SalmonMicrobialGenomeAtlas_SMGA), a genome-scale metabolic model of an organism or community that the file does not name. It holds 6 reactions and 11 genes.
The model file names no subsystems; reactions are grouped by the subsystem or pathway that their identifiers have in BiGG, VMH, KEGG or MetaCyc, so a group may be only a fragment of its pathway.

- NADP+ + 2 Reduced glutathione ⇌ H+ + NADPH + Oxidized glutathione in the cytosol. glutathione NADP plus oxidoreductase (EC 1.6.4.2, 1.8.1.7), encoded by Aliivibrio_sp._A2_bc49__testmultiplegenomes.RAST.CDS.2512.
- Hydrogen peroxide + 2 Reduced glutathione → 2 H2O + Oxidized glutathione in the cytosol. glutathione hydrogen peroxide oxidoreductase (EC 1.11.1.9), encoded by unknown gene.
- H2O + Reduced glutathione ⇌ L-Glutamate + Cys Gly in the cytosol. glutathione gamma glutamylaminopeptidase (EC 2.3.2.2, 3.4.19.13), encoded by Aliivibrio_sp._A2_bc49__testmultiplegenomes.RAST.CDS.4023 or Aliivibrio_sp._A2_bc49__testmultiplegenomes.RAST.CDS.4022.
- H2O + Cys Gly ⇌ Glycine + L-Cysteine in the cytosol. L cysteinylglycine dipeptidase (EC 3.4.11.1, 3.4.11.2, 3.4.11.23), encoded by Aliivibrio_sp._A2_bc49__testmultiplegenomes.RAST.CDS.288 or Aliivibrio_sp._A2_bc49__testmultiplegenomes.RAST.CDS.1059 or Aliivibrio_sp._A2_bc49__testmultiplegenomes.RAST.CDS.2005 or Aliivibrio_sp._A2_bc49__testmultiplegenomes.RAST.CDS.1782.
- ATP + L-Glutamate + L-Cysteine → H+ + ADP + Phosphate + Gamma-L-Glutamyl-L-cysteine in the cytosol. L glutamate L cysteine gamma ligase ADP forming (EC 6.3.2.2), encoded by Aliivibrio_sp._A2_bc49__testmultiplegenomes.RAST.CDS.1856 or Aliivibrio_sp._A2_bc49__testmultiplegenomes.RAST.CDS.232.
- ATP + Glycine + Gamma-L-Glutamyl-L-cysteine → H+ + ADP + Phosphate + Reduced glutathione in the cytosol. gamma L glutamyl L cysteine glycine ligase ADP forming (EC 6.3.2.3), encoded by Aliivibrio_sp._A2_bc49__testmultiplegenomes.RAST.CDS.235 or Aliivibrio_sp._A2_bc49__testmultiplegenomes.RAST.CDS.1983.